Bacterial secretion system - Clostridium botulinum A Hall
KEGG pathway cbh03070
Organism: Clostridium botulinum A Hall (Prokaryotes > Bacteria > Clostridia > Clostridium)
Projected from a reference pathway through KEGG orthologs, so not all of it need apply to this organism.
Only part of this genome's gene assignments is listed here.
Class: Environmental Information Processing > Membrane transport

Gram-negative bacteria secrete a wide range of proteins whose functions include biogenesis of organelles, such as pilli and flagella, nutrient acquisition, virulence, and efflux of drugs and other toxins. Six distinct secretion systems have been shown to mediate protein export through the inner and outer membranes of Gram-negative bacteria. These pathways are highly conserved throughout the Gram-negative bacterial species. In Gram-positive bacteria, secreted proteins are commonly translocated across the single membrane by the Sec pathway or the two-arginine (Tat) pathway.

## Genes
  secA (CLC_0227): preprotein translocase, SecA subunit [K03070; EC 7.4.2.8]
  secD (CLC_2965): preprotein translocase subunit SecD [K03072]
  secE (CLC_3439): preprotein translocase subunit SecE [K03073]
  secF (CLC_2964): preprotein translocase subunit SecF [K03074]
  secG (CLC_0287): preprotein translocase subunit SecG [K03075]
  secY (CLC_3405): preprotein translocase subunit SecY [K03076]
  ffh (CLC_2297): signal recognition particle protein [K03106; EC 3.6.5.4]
  ftsY (CLC_2299): fused signal recognition particle receptor [K03110]
  yajC (CLC_2969): preprotein translocase subunit YajC [K03210]
  oxaA (CLC_3644): YidC/Oxa1 family membrane protein insertase [K03217]
